One subsystem of iYY1101 (diCenzo-Lab/011_2023_Soybean_FBA), a genome-scale metabolic model of an organism or community that the file does not name: 13 reactions and 29 genes.

1. L-aspartate 1-carboxy-lyase (beta-alanine-forming), EC 4.1.1.11
   H+ + L-Aspartate → CO2 + beta-Alanine  (cytoplasm)
   Genes: blr2096

2. (R)-Pantoate:beta-alanine ligase (AMP-forming), EC 6.3.2.1
   ATP + beta-Alanine + (R)-Pantoate → H+ + AMP + Diphosphate + (R)-Pantothenate  (cytoplasm)
   Genes: blr2102 or blr5162

3. ATP:pantothenate 4'-phosphotransferase, EC 2.7.1.33
   ATP + (R)-Pantothenate → H+ + ADP + D-4'-Phosphopantothenate  (cytoplasm)
   Genes: blr0656

4. (R)-4'-Phosphopantothenate:L-cysteine ligase, EC 6.3.2.5
   L-Cysteine + CTP + D-4'-Phosphopantothenate → H+ + Diphosphate + CMP + N-((R)-4-Phosphopantothenoyl)-L-cysteine  (cytoplasm)
   Genes: bll0759

5. N-[(R)-4'-Phosphopantothenoyl]-L-cysteine carboxy-lyase, EC 4.1.1.36
   H+ + N-((R)-4-Phosphopantothenoyl)-L-cysteine → CO2 + Pantetheine 4'-phosphate  (cytoplasm)
   Genes: bll0759

6. ATP:pantetheine-4'-phosphate adenylyltransferase, EC 2.7.7.3
   H+ + ATP + Pantetheine 4'-phosphate → Diphosphate + Dephospho-CoA  (cytoplasm)
   Genes: bll4693

7. ATP:dephospho-CoA 3'-phosphotransferase, EC 2.7.1.24
   ATP + Dephospho-CoA → H+ + Coenzyme A + ADP  (cytoplasm)
   Genes: blr0639

8. (R)-4'-Phosphopantothenate:L-cysteine ligase, EC 6.3.2.5
   ATP + L-Cysteine + D-4'-Phosphopantothenate → H+ + AMP + Diphosphate + N-((R)-4-Phosphopantothenoyl)-L-cysteine  (cytoplasm)
   Genes: bll0759

9. Pyruvate:pyruvate acetaldehydetransferase (decarboxylating), EC 2.2.1.6
   H+ + 2 Pyruvate → CO2 + 2-Acetolactat  (cytoplasm)
   Genes: bll6501 and bll6503 and bll6813 and (bll2965 or bll7231 or blr4023)

10. 2,3-Dihydroxy-3-methylbutanoate:NADP+ oxidoreductase (isomerizing), EC 1.1.1.86
   H+ + Nicotinamide adenine dinucleotide phosphate - reduced + 2-Acetolactat ⇌ Nicotinamide adenine dinucleotide phosphate + 2,3-Dihydroxy-3-methylbutanoate  (cytoplasm)
   Genes: bll6497

11. 2,3-Dihydroxy-3-methylbutanoate hydro-lyase, EC 4.2.1.9
   2,3-Dihydroxy-3-methylbutanoate → H2O + 3-Methyl-2-oxobutanoate  (cytoplasm)
   Genes: bll0378 or bll3915 or bll4536 or bll4763 or bll6092 or blr2826

12. 5,10-Methylenetetrahydrofolate:3-methyl-2-oxobutanoate hydroxymethyltransferase, EC 2.1.2.11
   H2O + 5,10-Methylenetetrahydrofolate + 3-Methyl-2-oxobutanoate → 5,6,7,8-Tetrahydrofolate + 2-Dehydropantoate  (cytoplasm)
   Genes: blr1626 or blr2101 or blr4048

13. (R)-Pantoate:NADP+ 2-oxidoreductase, EC 1.1.1.169
   H+ + Nicotinamide adenine dinucleotide phosphate - reduced + 2-Dehydropantoate ⇌ Nicotinamide adenine dinucleotide phosphate + (R)-Pantoate  (cytoplasm)
   Genes: bll0134 or bll3147 or bll4604 or bll6396 or blr0117 or blr0589

Genes: blr2096, bll0378, bll3915, bll4536, bll4763, bll6092, blr2826, blr0639, bll0134, bll3147, bll4604, bll6396, blr0117, blr0589, bll6497, blr1626, blr2101, blr4048, blr2102, blr5162, blr0656, bll6501, bll6503, bll6813, bll2965, bll7231, blr4023, bll0759, bll4693

Subsystem: bja00770